Cardiolipin Biosynthesis CL(18:1(9Z)/20:4(5Z,8Z,11Z,14Z)/22:6(4Z,7Z,10Z,13Z,16Z,19Z)/16:0) (SMP0654588)

Organism: Rattus norvegicus
Category: Metabolite Pathway / Metabolic

Description:
Cardiolipin (CL) is an important component of the inner mitochondrial membrane where it constitutes about 20% of the total lipid composition. It is essential for the optimal function of numerous enzymes that are involved in mitochondrial energy metabolism (Wikipedia). Cardiolipin biosynthesis occurs mainly in the mitochondria, but there also exists an alternative synthesis route for CDP-diacylglycerol that takes place in the endoplasmic reticulum. This second route may supplement this pathway. All membrane-localized enzymes are coloured dark green in the image. First, dihydroxyacetone phosphate (or glycerone phosphate) from glycolysis is used by the cytosolic enzyme glycerol-3-phosphate dehydrogenase [NAD(+)] to synthesize sn-glycerol 3-phosphate. Second, the mitochondrial outer membrane enzyme glycerol-3-phosphate acyltransferase esterifies an acyl-group to the sn-1 position of sn-glycerol 3-phosphate to form 1-acyl-sn-glycerol 3-phosphate (lysophosphatidic acid or LPA). Third, the enzyme 1-acyl-sn-glycerol-3-phosphate acyltransferase converts LPA into phosphatidic acid (PA or 1,2-diacyl-sn-glycerol 3-phosphate) by esterifying an acyl-group to the sn-2 position of the glycerol backbone. PA is then transferred to the inner mitochondrial membrane to continue cardiolipin synthesis. Fourth, magnesium-dependent phosphatidate cytidylyltransferase catalyzes the conversion of PA into CDP-diacylglycerol. Fifth, CDP-diacylglycerol--glycerol-3-phosphate 3-phosphatidyltransferase synthesizes phosphatidylglycerophosphate (PGP). Sixth, phosphatidylglycerophosphatase and protein-tyrosine phosphatase dephosphorylates PGP to form phosphatidylglycerol (PG). Last, cardiolipin synthase catalyzes the synthesis of cardiolipin by transferring a phosphatidyl group from a second CDP-diacylglycerol to PG. It requires a divalent metal cation cofactor.

References:
PMID 15057822, PMID 22673903, PMID 15489334, PMID 15632090